# Metabolic pathways - Bradyrhizobium brasilense 5G1B (part 1 of 10)
KEGG pathway baut01100
Organism: Bradyrhizobium brasilense 5G1B (Prokaryotes > Bacteria > Alphaproteobacteria > Bradyrhizobium)
Projected from a reference pathway through KEGG orthologs, so not all of it need apply to this organism.
Class: Pathway map

Fatty acid biosynthesis, elongation (module M00083, complete in this genome):
1) Acetyl-[acyl-carrier protein] + Malonyl-[acyl-carrier protein] <=> Acetoacetyl-[acp]. Acetyl-[acyl-carrier protein] + Malonyl-[acyl-carrier protein] <=> Acetoacetyl-[acp] + CO2 + Acyl-carrier protein (R04355, EC 2.3.1.179, 2.3.1.41). Catalysed by 3-oxoacyl-[acyl-carrier-protein] synthase I: fabB (QA635_00295); 3-oxoacyl-[acyl-carrier-protein] synthase II: fabF (QA635_10925), fabF (QA635_24420), QA635_25625, QA635_25630.
2) Acetoacetyl-[acp] <=> (3R)-3-Hydroxybutanoyl-[acyl-carrier protein]. (3R)-3-Hydroxybutanoyl-[acyl-carrier protein] + NADP+ <=> Acetoacetyl-[acp] + NADPH + H+ (R04533, EC 1.1.1.100). Catalysed by 3-oxoacyl-[acyl-carrier protein] reductase: QA635_06145, fabG (QA635_24430), QA635_25720, QA635_26690, QA635_29960, QA635_30100, QA635_37475, QA635_37820, QA635_37825.
3) (3R)-3-Hydroxybutanoyl-[acyl-carrier protein] <=> But-2-enoyl-[acyl-carrier protein]. (3R)-3-Hydroxybutanoyl-[acyl-carrier protein] <=> But-2-enoyl-[acyl-carrier protein] + H2O (R04428, EC 4.2.1.59). Catalysed by 3-hydroxyacyl-[acyl-carrier protein] dehydratase / trans-2-decenoyl-[acyl-carrier protein] isomerase: fabA (QA635_00300), fabA (QA635_17580); 3-hydroxyacyl-[acyl-carrier-protein] dehydratase: fabZ (QA635_21180), QA635_25620.
4) But-2-enoyl-[acyl-carrier protein] <=> Butyryl-[acp]. Butyryl-[acp] + NAD+ <=> But-2-enoyl-[acyl-carrier protein] + NADH + H+ (R04429, EC 1.3.1.9). Catalysed by enoyl-[acyl-carrier protein] reductase / trans-2-enoyl-CoA reductase (NAD+): QA635_00290.
5) Butyryl-[acp] + Malonyl-[acyl-carrier protein] <=> 3-Oxohexanoyl-[acp]. Butyryl-[acp] + Malonyl-[acyl-carrier protein] <=> 3-Oxohexanoyl-[acp] + CO2 + Acyl-carrier protein (R04952, EC 2.3.1.179, 2.3.1.41). Catalysed by 3-oxoacyl-[acyl-carrier-protein] synthase I: fabB; 3-oxoacyl-[acyl-carrier-protein] synthase II: fabF, QA635_25625, QA635_25630.
6) 3-Oxohexanoyl-[acp] <=> (3R)-3-Hydroxyhexanoyl-[acyl-carrier protein]. (3R)-3-Hydroxyhexanoyl-[acyl-carrier protein] + NADP+ <=> 3-Oxohexanoyl-[acp] + NADPH + H+ (R04953, EC 1.1.1.100). Catalysed by 3-oxoacyl-[acyl-carrier protein] reductase: QA635_06145, fabG, QA635_25720, QA635_26690, QA635_29960, QA635_30100, QA635_37475, QA635_37820, QA635_37825.
7) (3R)-3-Hydroxyhexanoyl-[acyl-carrier protein] <=> trans-Hex-2-enoyl-[acp]. (3R)-3-Hydroxyhexanoyl-[acyl-carrier protein] <=> trans-Hex-2-enoyl-[acp] + H2O (R04954, EC 4.2.1.59). Catalysed by 3-hydroxyacyl-[acyl-carrier protein] dehydratase / trans-2-decenoyl-[acyl-carrier protein] isomerase: fabA; 3-hydroxyacyl-[acyl-carrier-protein] dehydratase: fabZ, QA635_25620.
8) trans-Hex-2-enoyl-[acp] <=> Hexanoyl-[acp]. Hexanoyl-[acp] + NAD+ <=> trans-Hex-2-enoyl-[acp] + NADH + H+ (R04955, EC 1.3.1.9). Catalysed by enoyl-[acyl-carrier protein] reductase / trans-2-enoyl-CoA reductase (NAD+): QA635_00290.
9) Hexanoyl-[acp] + Malonyl-[acyl-carrier protein] <=> 3-Oxooctanoyl-[acp]. Hexanoyl-[acp] + Malonyl-[acyl-carrier protein] <=> 3-Oxooctanoyl-[acp] + CO2 + Acyl-carrier protein (R04957, EC 2.3.1.179, 2.3.1.41). Catalysed by 3-oxoacyl-[acyl-carrier-protein] synthase I: fabB; 3-oxoacyl-[acyl-carrier-protein] synthase II: fabF, QA635_25625, QA635_25630.
10) 3-Oxooctanoyl-[acp] <=> (3R)-3-Hydroxyoctanoyl-[acyl-carrier protein]. (3R)-3-Hydroxyoctanoyl-[acyl-carrier protein] + NADP+ <=> 3-Oxooctanoyl-[acp] + NADPH + H+ (R04536, EC 1.1.1.100). Catalysed by 3-oxoacyl-[acyl-carrier protein] reductase: QA635_06145, fabG, QA635_25720, QA635_26690, QA635_29960, QA635_30100, QA635_37475, QA635_37820, QA635_37825.
11) (3R)-3-Hydroxyoctanoyl-[acyl-carrier protein] <=> trans-Oct-2-enoyl-[acp]. (3R)-3-Hydroxyoctanoyl-[acyl-carrier protein] <=> trans-Oct-2-enoyl-[acp] + H2O (R04537, EC 4.2.1.59). Catalysed by 3-hydroxyacyl-[acyl-carrier protein] dehydratase / trans-2-decenoyl-[acyl-carrier protein] isomerase: fabA; 3-hydroxyacyl-[acyl-carrier-protein] dehydratase: fabZ, QA635_25620.
12) trans-Oct-2-enoyl-[acp] <=> Octanoyl-[acp]. Octanoyl-[acp] + NAD+ <=> trans-Oct-2-enoyl-[acp] + NADH + H+ (R04958, EC 1.3.1.9). Catalysed by enoyl-[acyl-carrier protein] reductase / trans-2-enoyl-CoA reductase (NAD+): QA635_00290.
13) Octanoyl-[acp] + Malonyl-[acyl-carrier protein] <=> 3-Oxodecanoyl-[acp]. Octanoyl-[acp] + Malonyl-[acyl-carrier protein] <=> 3-Oxodecanoyl-[acp] + CO2 + Acyl-carrier protein (R04960, EC 2.3.1.179, 2.3.1.41). Catalysed by 3-oxoacyl-[acyl-carrier-protein] synthase I: fabB; 3-oxoacyl-[acyl-carrier-protein] synthase II: fabF, QA635_25625, QA635_25630.
14) 3-Oxodecanoyl-[acp] <=> (3R)-3-Hydroxydecanoyl-[acyl-carrier protein]. (3R)-3-Hydroxydecanoyl-[acyl-carrier protein] + NADP+ <=> 3-Oxodecanoyl-[acp] + NADPH (R04534, EC 1.1.1.100). Catalysed by 3-oxoacyl-[acyl-carrier protein] reductase: QA635_06145, fabG, QA635_25720, QA635_26690, QA635_29960, QA635_30100, QA635_37475, QA635_37820, QA635_37825.
15) (3R)-3-Hydroxydecanoyl-[acyl-carrier protein] <=> trans-Dec-2-enoyl-[acp]. (3R)-3-Hydroxydecanoyl-[acyl-carrier protein] <=> trans-Dec-2-enoyl-[acp] + H2O (R04535, EC 4.2.1.59). Catalysed by 3-hydroxyacyl-[acyl-carrier protein] dehydratase / trans-2-decenoyl-[acyl-carrier protein] isomerase: fabA; 3-hydroxyacyl-[acyl-carrier-protein] dehydratase: fabZ, QA635_25620.
16) trans-Dec-2-enoyl-[acp] <=> Decanoyl-[acp]. Decanoyl-[acp] + NAD+ <=> trans-Dec-2-enoyl-[acp] + NADH + H+ (R04961, EC 1.3.1.9). Catalysed by enoyl-[acyl-carrier protein] reductase / trans-2-enoyl-CoA reductase (NAD+): QA635_00290.
17) Decanoyl-[acp] + Malonyl-[acyl-carrier protein] <=> 3-Oxododecanoyl-[acp]. Decanoyl-[acp] + Malonyl-[acyl-carrier protein] <=> 3-Oxododecanoyl-[acp] + CO2 + Acyl-carrier protein (R04963, EC 2.3.1.179, 2.3.1.41). Catalysed by 3-oxoacyl-[acyl-carrier-protein] synthase I: fabB; 3-oxoacyl-[acyl-carrier-protein] synthase II: fabF, QA635_25625, QA635_25630.
18) 3-Oxododecanoyl-[acp] <=> (3R)-3-Hydroxydodecanoyl-[acyl-carrier protein]. (3R)-3-Hydroxydodecanoyl-[acyl-carrier protein] + NADP+ <=> 3-Oxododecanoyl-[acp] + NADPH + H+ (R04964, EC 1.1.1.100). Catalysed by 3-oxoacyl-[acyl-carrier protein] reductase: QA635_06145, fabG, QA635_25720, QA635_26690, QA635_29960, QA635_30100, QA635_37475, QA635_37820, QA635_37825.
19) (3R)-3-Hydroxydodecanoyl-[acyl-carrier protein] <=> trans-Dodec-2-enoyl-[acp]. (3R)-3-Hydroxydodecanoyl-[acyl-carrier protein] <=> trans-Dodec-2-enoyl-[acp] + H2O (R04965, EC 4.2.1.59). Catalysed by 3-hydroxyacyl-[acyl-carrier protein] dehydratase / trans-2-decenoyl-[acyl-carrier protein] isomerase: fabA; 3-hydroxyacyl-[acyl-carrier-protein] dehydratase: fabZ, QA635_25620.
20) trans-Dodec-2-enoyl-[acp] <=> Dodecanoyl-[acyl-carrier protein]. Dodecanoyl-[acyl-carrier protein] + NAD+ <=> trans-Dodec-2-enoyl-[acp] + NADH + H+ (R04724, EC 1.3.1.9). Catalysed by enoyl-[acyl-carrier protein] reductase / trans-2-enoyl-CoA reductase (NAD+): QA635_00290.
21) Dodecanoyl-[acyl-carrier protein] + Malonyl-[acyl-carrier protein] <=> 3-Oxotetradecanoyl-[acp]. Dodecanoyl-[acyl-carrier protein] + Malonyl-[acyl-carrier protein] <=> 3-Oxotetradecanoyl-[acp] + CO2 + Acyl-carrier protein (R04726, EC 2.3.1.179, 2.3.1.41). Catalysed by 3-oxoacyl-[acyl-carrier-protein] synthase I: fabB; 3-oxoacyl-[acyl-carrier-protein] synthase II: fabF, QA635_25625, QA635_25630.
22) 3-Oxotetradecanoyl-[acp] <=> (3R)-3-Hydroxytetradecanoyl-[acyl-carrier protein]. (3R)-3-Hydroxytetradecanoyl-[acyl-carrier protein] + NADP+ <=> 3-Oxotetradecanoyl-[acp] + NADPH + H+ (R04566, EC 1.1.1.100). Catalysed by 3-oxoacyl-[acyl-carrier protein] reductase: QA635_06145, fabG, QA635_25720, QA635_26690, QA635_29960, QA635_30100, QA635_37475, QA635_37820, QA635_37825.
23) (3R)-3-Hydroxytetradecanoyl-[acyl-carrier protein] <=> trans-Tetradec-2-enoyl-[acp]. (3R)-3-Hydroxytetradecanoyl-[acyl-carrier protein] <=> trans-Tetradec-2-enoyl-[acp] + H2O (R04568, EC 4.2.1.59). Catalysed by 3-hydroxyacyl-[acyl-carrier protein] dehydratase / trans-2-decenoyl-[acyl-carrier protein] isomerase: fabA; 3-hydroxyacyl-[acyl-carrier-protein] dehydratase: fabZ, QA635_25620.
24) trans-Tetradec-2-enoyl-[acp] <=> Tetradecanoyl-[acp]. Tetradecanoyl-[acp] + NAD+ <=> trans-Tetradec-2-enoyl-[acp] + NADH + H+ (R04966, EC 1.3.1.9). Catalysed by enoyl-[acyl-carrier protein] reductase / trans-2-enoyl-CoA reductase (NAD+): QA635_00290.
25) Tetradecanoyl-[acp] + Malonyl-[acyl-carrier protein] <=> 3-Oxohexadecanoyl-[acp]. Tetradecanoyl-[acp] + Malonyl-[acyl-carrier protein] <=> 3-Oxohexadecanoyl-[acp] + CO2 + Acyl-carrier protein (R04968, EC 2.3.1.179, 2.3.1.41). Catalysed by 3-oxoacyl-[acyl-carrier-protein] synthase I: fabB; 3-oxoacyl-[acyl-carrier-protein] synthase II: fabF, QA635_25625, QA635_25630.
26) 3-Oxohexadecanoyl-[acp] <=> (3R)-3-Hydroxypalmitoyl-[acyl-carrier protein]. (3R)-3-Hydroxypalmitoyl-[acyl-carrier protein] + NADP+ <=> 3-Oxohexadecanoyl-[acp] + NADPH + H+ (R04543, EC 1.1.1.100). Catalysed by 3-oxoacyl-[acyl-carrier protein] reductase: QA635_06145, fabG, QA635_25720, QA635_26690, QA635_29960, QA635_30100, QA635_37475, QA635_37820, QA635_37825.
27) (3R)-3-Hydroxypalmitoyl-[acyl-carrier protein] <=> trans-Hexadec-2-enoyl-[acp]. (3R)-3-Hydroxypalmitoyl-[acyl-carrier protein] <=> trans-Hexadec-2-enoyl-[acp] + H2O (R04544, EC 4.2.1.59). Catalysed by 3-hydroxyacyl-[acyl-carrier protein] dehydratase / trans-2-decenoyl-[acyl-carrier protein] isomerase: fabA; 3-hydroxyacyl-[acyl-carrier-protein] dehydratase: fabZ, QA635_25620.
28) trans-Hexadec-2-enoyl-[acp] <=> Hexadecanoyl-[acp]. Hexadecanoyl-[acp] + NAD+ <=> trans-Hexadec-2-enoyl-[acp] + NADH + H+ (R04969, EC 1.3.1.9). Catalysed by enoyl-[acyl-carrier protein] reductase / trans-2-enoyl-CoA reductase (NAD+): QA635_00290.

beta-Oxidation (module M00087, complete in this genome):
1) Palmitoyl-CoA <=> trans-Hexadec-2-enoyl-CoA. Palmitoyl-CoA + FAD <=> trans-Hexadec-2-enoyl-CoA + FADH2 (R01279, EC 1.3.8.7, 1.3.8.8, 1.3.99.-). Catalysed by acyl-CoA dehydrogenase: QA635_01225, QA635_02890, QA635_03120, QA635_09275, QA635_11385, QA635_11585, QA635_18500, QA635_23950, QA635_25375, QA635_25715, QA635_26295, QA635_28790, QA635_28825, QA635_31270, QA635_33580, QA635_33610, QA635_36025, QA635_40325; long-chain-acyl-CoA dehydrogenase: QA635_14520; acyl-CoA dehydrogenase: QA635_10220.
2) trans-Hexadec-2-enoyl-CoA <=> (S)-3-Hydroxyhexadecanoyl-CoA. (S)-3-Hydroxyhexadecanoyl-CoA <=> trans-Hexadec-2-enoyl-CoA + H2O (R04738, EC 4.2.1.17). Catalysed by enoyl-CoA hydratase: QA635_28250; 3-hydroxyacyl-CoA dehydrogenase / enoyl-CoA hydratase / 3-hydroxybutyryl-CoA epimerase: QA635_10230, QA635_38565.
3) (S)-3-Hydroxyhexadecanoyl-CoA <=> 3-Oxopalmitoyl-CoA. (S)-3-Hydroxyhexadecanoyl-CoA + NAD+ <=> 3-Oxopalmitoyl-CoA + NADH + H+ (R04737, EC 1.1.1.35). Catalysed by 3-hydroxyacyl-CoA dehydrogenase / enoyl-CoA hydratase / 3-hydroxybutyryl-CoA epimerase: QA635_10230, QA635_38565; 3-hydroxyacyl-CoA dehydrogenase: QA635_39275.
4) 3-Oxopalmitoyl-CoA <=> Tetradecanoyl-CoA + Acetyl-CoA. Tetradecanoyl-CoA + Acetyl-CoA <=> CoA + 3-Oxopalmitoyl-CoA (R03991, EC 2.3.1.16). Catalysed by acetyl-CoA acyltransferase: QA635_07070, QA635_11030, QA635_33560, QA635_39265, QA635_39595.
5) Tetradecanoyl-CoA <=> trans-Tetradec-2-enoyl-CoA. Tetradecanoyl-CoA + FAD <=> trans-Tetradec-2-enoyl-CoA + FADH2 (R03990, EC 1.3.8.7, 1.3.8.8, 1.3.99.-). Catalysed by acyl-CoA dehydrogenase: QA635_01225, QA635_02890, QA635_03120, QA635_09275, QA635_11385, QA635_11585, QA635_18500, QA635_23950, QA635_25375, QA635_25715, QA635_26295, QA635_28790, QA635_28825, QA635_31270, QA635_33580, QA635_33610, QA635_36025, QA635_40325; long-chain-acyl-CoA dehydrogenase: QA635_14520; acyl-CoA dehydrogenase: QA635_10220.
6) trans-Tetradec-2-enoyl-CoA <=> (S)-3-Hydroxytetradecanoyl-CoA. (S)-3-Hydroxytetradecanoyl-CoA <=> trans-Tetradec-2-enoyl-CoA + H2O (R04740, EC 4.2.1.17). Catalysed by enoyl-CoA hydratase: QA635_28250; 3-hydroxyacyl-CoA dehydrogenase / enoyl-CoA hydratase / 3-hydroxybutyryl-CoA epimerase: QA635_10230, QA635_38565.
7) (S)-3-Hydroxytetradecanoyl-CoA <=> 3-Oxotetradecanoyl-CoA. (S)-3-Hydroxytetradecanoyl-CoA + NAD+ <=> 3-Oxotetradecanoyl-CoA + NADH (R04739, EC 1.1.1.35). Catalysed by 3-hydroxyacyl-CoA dehydrogenase / enoyl-CoA hydratase / 3-hydroxybutyryl-CoA epimerase: QA635_10230, QA635_38565; 3-hydroxyacyl-CoA dehydrogenase: QA635_39275.
8) 3-Oxotetradecanoyl-CoA <=> Lauroyl-CoA + Acetyl-CoA. Lauroyl-CoA + Acetyl-CoA <=> CoA + 3-Oxotetradecanoyl-CoA (R03858, EC 2.3.1.16). Catalysed by acetyl-CoA acyltransferase: QA635_07070, QA635_11030, QA635_33560, QA635_39265, QA635_39595.
9) Lauroyl-CoA <=> 2-trans-Dodecenoyl-CoA. Lauroyl-CoA + FAD <=> 2-trans-Dodecenoyl-CoA + FADH2 (R03857, EC 1.3.8.7, 1.3.8.8, 1.3.99.-). Catalysed by acyl-CoA dehydrogenase: QA635_01225, QA635_02890, QA635_03120, QA635_09275, QA635_11385, QA635_11585, QA635_18500, QA635_23950, QA635_25375, QA635_25715, QA635_26295, QA635_28790, QA635_28825, QA635_31270, QA635_33580, QA635_33610, QA635_36025, QA635_40325; long-chain-acyl-CoA dehydrogenase: QA635_14520; acyl-CoA dehydrogenase: QA635_10220.
10) 2-trans-Dodecenoyl-CoA <=> (S)-3-Hydroxydodecanoyl-CoA. (S)-3-Hydroxydodecanoyl-CoA <=> 2-trans-Dodecenoyl-CoA + H2O (R04170, EC 4.2.1.17). Catalysed by enoyl-CoA hydratase: QA635_28250; 3-hydroxyacyl-CoA dehydrogenase / enoyl-CoA hydratase / 3-hydroxybutyryl-CoA epimerase: QA635_10230, QA635_38565.
11) (S)-3-Hydroxydodecanoyl-CoA <=> 3-Oxododecanoyl-CoA. (S)-3-Hydroxydodecanoyl-CoA + NAD+ <=> 3-Oxododecanoyl-CoA + NADH + H+ (R04741, EC 1.1.1.35). Catalysed by 3-hydroxyacyl-CoA dehydrogenase / enoyl-CoA hydratase / 3-hydroxybutyryl-CoA epimerase: QA635_10230, QA635_38565; 3-hydroxyacyl-CoA dehydrogenase: QA635_39275.
12) 3-Oxododecanoyl-CoA <=> Decanoyl-CoA + Acetyl-CoA. Decanoyl-CoA + Acetyl-CoA <=> CoA + 3-Oxododecanoyl-CoA (R04742, EC 2.3.1.16). Catalysed by acetyl-CoA acyltransferase: QA635_07070, QA635_11030, QA635_33560, QA635_39265, QA635_39595.
13) Decanoyl-CoA <=> trans-Dec-2-enoyl-CoA. Decanoyl-CoA + FAD <=> trans-Dec-2-enoyl-CoA + FADH2 (R04754, EC 1.3.8.7, 1.3.8.8, 1.3.99.-). Catalysed by acyl-CoA dehydrogenase: QA635_01225, QA635_02890, QA635_03120, QA635_09275, QA635_11385, QA635_11585, QA635_18500, QA635_23950, QA635_25375, QA635_25715, QA635_26295, QA635_28790, QA635_28825, QA635_31270, QA635_33580, QA635_33610, QA635_36025, QA635_40325; long-chain-acyl-CoA dehydrogenase: QA635_14520; acyl-CoA dehydrogenase: QA635_10220.
14) trans-Dec-2-enoyl-CoA <=> (S)-Hydroxydecanoyl-CoA. (S)-Hydroxydecanoyl-CoA <=> trans-Dec-2-enoyl-CoA + H2O (R04744, EC 4.2.1.17). Catalysed by enoyl-CoA hydratase: QA635_28250; 3-hydroxyacyl-CoA dehydrogenase / enoyl-CoA hydratase / 3-hydroxybutyryl-CoA epimerase: QA635_10230, QA635_38565.
15) (S)-Hydroxydecanoyl-CoA <=> 3-Oxodecanoyl-CoA. (S)-Hydroxydecanoyl-CoA + NAD+ <=> 3-Oxodecanoyl-CoA + NADH + H+ (R04743, EC 1.1.1.35). Catalysed by 3-hydroxyacyl-CoA dehydrogenase: QA635_39275.
16) 3-Oxodecanoyl-CoA <=> Octanoyl-CoA + Acetyl-CoA. Octanoyl-CoA + Acetyl-CoA <=> CoA + 3-Oxodecanoyl-CoA (R03778, EC 2.3.1.16). Catalysed by acetyl-CoA acyltransferase: QA635_07070, QA635_11030, QA635_33560, QA635_39265, QA635_39595.
17) Octanoyl-CoA <=> trans-Oct-2-enoyl-CoA. Octanoyl-CoA + FAD <=> trans-Oct-2-enoyl-CoA + FADH2 (R03777, EC 1.3.8.7, 1.3.8.8, 1.3.99.-). Catalysed by acyl-CoA dehydrogenase: QA635_01225, QA635_02890, QA635_03120, QA635_09275, QA635_11385, QA635_11585, QA635_18500, QA635_23950, QA635_25375, QA635_25715, QA635_26295, QA635_28790, QA635_28825, QA635_31270, QA635_33580, QA635_33610, QA635_36025, QA635_40325; long-chain-acyl-CoA dehydrogenase: QA635_14520; acyl-CoA dehydrogenase: QA635_10220.
18) trans-Oct-2-enoyl-CoA <=> (S)-3-Hydroxyoctanoyl-CoA. (S)-3-Hydroxyoctanoyl-CoA <=> trans-Oct-2-enoyl-CoA + H2O (R04746, EC 4.2.1.17). Catalysed by enoyl-CoA hydratase: QA635_28250; 3-hydroxyacyl-CoA dehydrogenase / enoyl-CoA hydratase / 3-hydroxybutyryl-CoA epimerase: QA635_10230, QA635_38565.
19) (S)-3-Hydroxyoctanoyl-CoA <=> 3-Oxooctanoyl-CoA. (S)-3-Hydroxyoctanoyl-CoA + NAD+ <=> 3-Oxooctanoyl-CoA + NADH + H+ (R04745, EC 1.1.1.35). Catalysed by 3-hydroxyacyl-CoA dehydrogenase / enoyl-CoA hydratase / 3-hydroxybutyryl-CoA epimerase: QA635_10230, QA635_38565; 3-hydroxyacyl-CoA dehydrogenase: QA635_39275.
20) 3-Oxooctanoyl-CoA <=> Hexanoyl-CoA + Acetyl-CoA. Hexanoyl-CoA + Acetyl-CoA <=> CoA + 3-Oxooctanoyl-CoA (R04747, EC 2.3.1.16). Catalysed by acetyl-CoA acyltransferase: QA635_07070, QA635_11030, QA635_33560, QA635_39265, QA635_39595.
21) Hexanoyl-CoA <=> trans-Hex-2-enoyl-CoA. Hexanoyl-CoA + FAD <=> trans-Hex-2-enoyl-CoA + FADH2 (R04751, EC 1.3.8.7, 1.3.8.8, 1.3.99.-). Catalysed by acyl-CoA dehydrogenase: QA635_01225, QA635_02890, QA635_03120, QA635_09275, QA635_11385, QA635_11585, QA635_18500, QA635_23950, QA635_25375, QA635_25715, QA635_26295, QA635_28790, QA635_28825, QA635_31270, QA635_33580, QA635_33610, QA635_36025, QA635_40325; long-chain-acyl-CoA dehydrogenase: QA635_14520; acyl-CoA dehydrogenase: QA635_10220.
22) trans-Hex-2-enoyl-CoA <=> (S)-Hydroxyhexanoyl-CoA. (S)-Hydroxyhexanoyl-CoA <=> trans-Hex-2-enoyl-CoA + H2O (R04749, EC 4.2.1.17). Catalysed by enoyl-CoA hydratase: QA635_28250; 3-hydroxyacyl-CoA dehydrogenase / enoyl-CoA hydratase / 3-hydroxybutyryl-CoA epimerase: QA635_10230, QA635_38565.
23) (S)-Hydroxyhexanoyl-CoA <=> 3-Oxohexanoyl-CoA. (S)-Hydroxyhexanoyl-CoA + NAD+ <=> 3-Oxohexanoyl-CoA + NADH + H+ (R04748, EC 1.1.1.35). Catalysed by 3-hydroxyacyl-CoA dehydrogenase / enoyl-CoA hydratase / 3-hydroxybutyryl-CoA epimerase: QA635_10230, QA635_38565; 3-hydroxyacyl-CoA dehydrogenase: QA635_39275.
24) 3-Oxohexanoyl-CoA <=> Butanoyl-CoA + Acetyl-CoA. Acetyl-CoA + Butanoyl-CoA <=> CoA + 3-Oxohexanoyl-CoA (R01177, EC 2.3.1.16, 2.3.1.9). Catalysed by acetyl-CoA C-acetyltransferase: QA635_07070, QA635_10225, QA635_11030, QA635_14505, QA635_19165, QA635_25300, QA635_25395, QA635_28850, QA635_33560, QA635_38570, QA635_39265, QA635_39595, QA635_40860.
25) Butanoyl-CoA <=> Crotonoyl-CoA. Butanoyl-CoA + FAD <=> FADH2 + Crotonoyl-CoA (R01175, EC 1.3.8.7, 1.3.99.-). Catalysed by acyl-CoA dehydrogenase: QA635_01225, QA635_02890, QA635_03120, QA635_09275, QA635_11385, QA635_11585, QA635_18500, QA635_23950, QA635_25375, QA635_25715, QA635_26295, QA635_28790, QA635_28825, QA635_31270, QA635_33580, QA635_33610, QA635_36025, QA635_40325; acyl-CoA dehydrogenase: QA635_10220.
26) Crotonoyl-CoA <=> (S)-3-Hydroxybutanoyl-CoA. (S)-3-Hydroxybutanoyl-CoA <=> Crotonoyl-CoA + H2O (R03026, EC 4.2.1.150, 4.2.1.17). Catalysed by enoyl-CoA hydratase: QA635_28250; short-chain-enoyl-CoA hydratase: QA635_21895; 3-hydroxyacyl-CoA dehydrogenase / enoyl-CoA hydratase / 3-hydroxybutyryl-CoA epimerase: QA635_10230, QA635_38565.
27) (S)-3-Hydroxybutanoyl-CoA <=> Acetoacetyl-CoA. (S)-3-Hydroxybutanoyl-CoA + NAD+ <=> Acetoacetyl-CoA + NADH + H+ (R01975, EC 1.1.1.35). Catalysed by 3-hydroxyacyl-CoA dehydrogenase / enoyl-CoA hydratase / 3-hydroxybutyryl-CoA epimerase: QA635_10230, QA635_38565; 3-hydroxyacyl-CoA dehydrogenase: QA635_39275.
28) Acetoacetyl-CoA <=> Acetyl-CoA. 2 Acetyl-CoA <=> CoA + Acetoacetyl-CoA (R00238, EC 2.3.1.16, 2.3.1.9). Catalysed by acetyl-CoA C-acetyltransferase: QA635_07070, QA635_10225, QA635_11030, QA635_14505, QA635_19165, QA635_25300, QA635_25395, QA635_28850, QA635_33560, QA635_38570, QA635_39265, QA635_39595, QA635_40860.

Reductive pentose phosphate cycle (Calvin cycle) (module M00165, complete in this genome):
1) CO2 + D-Ribulose 1,5-bisphosphate <=> 3-Phospho-D-glycerate. D-Ribulose 1,5-bisphosphate + CO2 + H2O <=> 2 3-Phospho-D-glycerate (R00024, EC 4.1.1.39). Catalysed by ribulose-bisphosphate carboxylase large chain: QA635_27175; ribulose-bisphosphate carboxylase small chain: QA635_27170.
2) 3-Phospho-D-glycerate <=> 3-Phospho-D-glyceroyl phosphate. ATP + 3-Phospho-D-glycerate <=> ADP + 3-Phospho-D-glyceroyl phosphate (R01512, EC 2.7.2.3). Catalysed by phosphoglycerate kinase: QA635_37385.
3) 3-Phospho-D-glyceroyl phosphate <=> D-Glyceraldehyde 3-phosphate. D-Glyceraldehyde 3-phosphate + Orthophosphate + NAD+ <=> 3-Phospho-D-glyceroyl phosphate + NADH + H+ (R01061, EC 1.2.1.12). Catalysed by glyceraldehyde 3-phosphate dehydrogenase (phosphorylating): gap (QA635_37380).
4) D-Glyceraldehyde 3-phosphate <=> Glycerone phosphate (R01015, EC 5.3.1.1). Catalysed by triosephosphate isomerase (TIM): tpiA (QA635_21350).
5) D-Glyceraldehyde 3-phosphate + Glycerone phosphate <=> D-Fructose 1,6-bisphosphate. D-Fructose 1,6-bisphosphate <=> Glycerone phosphate + D-Glyceraldehyde 3-phosphate (R01068, EC 4.1.2.13). Catalysed by fructose 1,6-bisphosphate aldolase/phosphatase: QA635_29990; fructose-bisphosphate aldolase, class I: QA635_37395; fructose-bisphosphate aldolase, class II: fba (QA635_27180), fba (QA635_37390).
6) D-Fructose 1,6-bisphosphate <=> D-Fructose 6-phosphate. D-Fructose 1,6-bisphosphate + H2O <=> D-Fructose 6-phosphate + Orthophosphate (R00762, EC 3.1.3.11). Catalysed by fructose 1,6-bisphosphate aldolase/phosphatase: QA635_29990; fructose-1,6-bisphosphatase I: QA635_27195; fructose-1,6-bisphosphatase II / sedoheptulose-1,7-bisphosphatase: glpX (QA635_23270).
7) D-Fructose 6-phosphate + D-Glyceraldehyde 3-phosphate <=> D-Erythrose 4-phosphate + D-Xylulose 5-phosphate (R01067, EC 2.2.1.1). Catalysed by transketolase: tkt (QA635_27185), tkt (QA635_37375).
8) D-Erythrose 4-phosphate + Glycerone phosphate <=> Sedoheptulose 1,7-bisphosphate. Sedoheptulose 1,7-bisphosphate <=> Glycerone phosphate + D-Erythrose 4-phosphate (R01829, EC 4.1.2.13). Catalysed by fructose-bisphosphate aldolase, class I: QA635_37395; fructose-bisphosphate aldolase, class II: fba.
9) From the product of step 7: D-Erythrose 4-phosphate + D-Fructose 6-phosphate <=> Sedoheptulose 7-phosphate + D-Glyceraldehyde 3-phosphate. Sedoheptulose 7-phosphate + D-Glyceraldehyde 3-phosphate <=> D-Erythrose 4-phosphate + D-Fructose 6-phosphate (R08575, EC 2.2.1.2). Catalysed by transaldolase / glucose-6-phosphate isomerase: QA635_12690.
10) From the product of step 8: Sedoheptulose 1,7-bisphosphate <=> Sedoheptulose 7-phosphate. Sedoheptulose 1,7-bisphosphate + H2O <=> Sedoheptulose 7-phosphate + Orthophosphate (R01845, EC 3.1.3.11, 3.1.3.37). Catalysed by fructose-1,6-bisphosphatase II / sedoheptulose-1,7-bisphosphatase: glpX.
11) Sedoheptulose 7-phosphate + D-Glyceraldehyde 3-phosphate <=> D-Ribose 5-phosphate + D-Xylulose 5-phosphate (R01641, EC 2.2.1.1). Catalysed by transketolase: tkt.
12) D-Ribose 5-phosphate <=> D-Ribulose 5-phosphate (R01056, EC 5.3.1.6). Catalysed by ribose 5-phosphate isomerase A: rpiA (QA635_25900).
13) From the product of step 11: D-Xylulose 5-phosphate <=> D-Ribulose 5-phosphate. D-Ribulose 5-phosphate <=> D-Xylulose 5-phosphate (R01529, EC 5.1.3.1). Catalysed by ribulose-phosphate 3-epimerase: rpe (QA635_17045).
14) D-Ribulose 5-phosphate <=> D-Ribulose 1,5-bisphosphate. ATP + D-Ribulose 5-phosphate <=> ADP + D-Ribulose 1,5-bisphosphate (R01523, EC 2.7.1.19). Catalysed by phosphoribulokinase: QA635_27190.

Citrate cycle (TCA cycle, Krebs cycle) (module M00009, complete in this genome):
1) Acetyl-CoA + Oxaloacetate <=> Citrate. Citrate + CoA <=> Acetyl-CoA + H2O + Oxaloacetate (R00351, EC 2.3.3.1). Catalysed by citrate synthase: gltA (QA635_21215), QA635_40565, QA635_40570.
2) Citrate <=> Isocitrate. Citrate <=> cis-Aconitate + H2O (R01325, EC 4.2.1.3). Catalysed by aconitate hydratase A / 2-methylisocitrate dehydratase: acnA (QA635_02095). Then: Isocitrate <=> cis-Aconitate + H2O (R01900, EC 4.2.1.3). Catalysed by aconitate hydratase A / 2-methylisocitrate dehydratase: acnA. Alternatively: Citrate <=> Isocitrate (R01324, EC 4.2.1.3). Catalysed by aconitate hydratase A / 2-methylisocitrate dehydratase: acnA.
3) Isocitrate <=> 2-Oxoglutarate. Isocitrate + NADP+ <=> Oxalosuccinate + NADPH + H+ (R01899, EC 1.1.1.42). Catalysed by isocitrate dehydrogenase: QA635_16695. Then: Oxalosuccinate <=> 2-Oxoglutarate + CO2 (R00268, EC 1.1.1.42). Catalysed by isocitrate dehydrogenase: QA635_16695. Alternatively: Isocitrate + NADP+ <=> 2-Oxoglutarate + CO2 + NADPH + H+ (R00267, EC 1.1.1.42). Catalysed by isocitrate dehydrogenase: QA635_16695.
4) 2-Oxoglutarate + Enzyme N6-(lipoyl)lysine => [Dihydrolipoyllysine-residue succinyltransferase] S-succinyldihydrolipoyllysine. 2-Oxoglutarate + Thiamin diphosphate <=> 3-Carboxy-1-hydroxypropyl-ThPP + CO2 (R00621, EC 1.2.4.2). Catalysed by 2-oxoglutarate dehydrogenase E1 component: QA635_02160. Then: 3-Carboxy-1-hydroxypropyl-ThPP + Enzyme N6-(lipoyl)lysine <=> [Dihydrolipoyllysine-residue succinyltransferase] S-succinyldihydrolipoyllysine + Thiamin diphosphate (R03316, EC 1.2.4.2). Catalysed by 2-oxoglutarate dehydrogenase E1 component: QA635_02160. Alternatively: 2-Oxoglutarate + Enzyme N6-(lipoyl)lysine <=> [Dihydrolipoyllysine-residue succinyltransferase] S-succinyldihydrolipoyllysine + CO2 (R01700, EC 1.2.4.2). Catalysed by 2-oxoglutarate dehydrogenase E1 component: QA635_02160.
5) [Dihydrolipoyllysine-residue succinyltransferase] S-succinyldihydrolipoyllysine => Succinyl-CoA + Enzyme N6-(dihydrolipoyl)lysine. Succinyl-CoA + Enzyme N6-(dihydrolipoyl)lysine <=> CoA + [Dihydrolipoyllysine-residue succinyltransferase] S-succinyldihydrolipoyllysine (R02570, EC 2.3.1.61). Catalysed by 2-oxoglutarate dehydrogenase E2 component (dihydrolipoamide succinyltransferase): odhB (QA635_02165).
6) Enzyme N6-(dihydrolipoyl)lysine <=> Enzyme N6-(lipoyl)lysine. Enzyme N6-(dihydrolipoyl)lysine + NAD+ <=> Enzyme N6-(lipoyl)lysine + NADH + H+ (R07618, EC 1.8.1.4). Catalysed by dihydrolipoyl dehydrogenase: lpdA (QA635_02175), lpdA (QA635_21475).
* Alternative to steps 4-5: 2-Oxoglutarate <=> Succinyl-CoA. 2 Reduced ferredoxin + Succinyl-CoA + CO2 + 2 H+ <=> 2 Oxidized ferredoxin + 2-Oxoglutarate + CoA (R01197, EC 1.2.7.11, 1.2.7.3). Catalysed by 2-oxoglutarate/2-oxoacid ferredoxin oxidoreductase subunit alpha: QA635_12730; 2-oxoglutarate/2-oxoacid ferredoxin oxidoreductase subunit beta: QA635_12725.
7) Succinyl-CoA <=> Succinate. ATP + Succinate + CoA <=> ADP + Orthophosphate + Succinyl-CoA (R00405, EC 6.2.1.5). Catalysed by succinyl-CoA synthetase alpha subunit: sucD (QA635_02155); succinyl-CoA synthetase beta subunit: sucC (QA635_02145).
8) Succinate <=> Fumarate. Quinone + Succinate <=> Hydroquinone + Fumarate (R02164, EC 1.3.5.1). Catalysed by succinate dehydrogenase flavoprotein subunit: sdhA (QA635_01825); succinate dehydrogenase iron-sulfur subunit: QA635_01820; succinate dehydrogenase cytochrome b subunit: sdhC (QA635_01835); succinate dehydrogenase membrane anchor subunit: sdhD (QA635_01830).
9) Fumarate <=> (S)-Malate. (S)-Malate <=> Fumarate + H2O (R01082, EC 4.2.1.2). Catalysed by fumarate hydratase, class I: QA635_16465; fumarate hydratase, class II: fumC (QA635_13770).
10) (S)-Malate <=> Oxaloacetate. (S)-Malate + NAD+ <=> Oxaloacetate + NADH + H+ (R00342, EC 1.1.1.37). Catalysed by malate dehydrogenase: mdh (QA635_02140).

Tetrahydrofolate biosynthesis, GTP => THF (module M00126, complete in this genome):
1) GTP <=> Formamidopyrimidine nucleoside triphosphate. GTP + H2O <=> Formamidopyrimidine nucleoside triphosphate (R00428, EC 3.5.4.16). Catalysed by GTP cyclohydrolase IA: folE (QA635_17835), folE (QA635_35630).
2) Formamidopyrimidine nucleoside triphosphate <=> 2,5-Diaminopyrimidine nucleoside triphosphate. Formamidopyrimidine nucleoside triphosphate + H2O <=> 2,5-Diaminopyrimidine nucleoside triphosphate + Formate (R05046, EC 3.5.4.16). Catalysed by GTP cyclohydrolase IA: folE.
3) 2,5-Diaminopyrimidine nucleoside triphosphate <=> 2,5-Diamino-6-(5'-triphosphoryl-3',4'-trihydroxy-2'-oxopentyl)-amino-4-oxopyrimidine (R05048, EC 3.5.4.16). Catalysed by GTP cyclohydrolase IA: folE.
4) 2,5-Diamino-6-(5'-triphosphoryl-3',4'-trihydroxy-2'-oxopentyl)-amino-4-oxopyrimidine <=> 7,8-Dihydroneopterin 3'-triphosphate. 7,8-Dihydroneopterin 3'-triphosphate + H2O <=> 2,5-Diamino-6-(5'-triphosphoryl-3',4'-trihydroxy-2'-oxopentyl)-amino-4-oxopyrimidine (R04639, EC 3.5.4.16). Catalysed by GTP cyclohydrolase IA: folE.
5) 7,8-Dihydroneopterin 3'-triphosphate <=> Dihydroneopterin phosphate. Reaction R04638. No gene is listed for this step.
6) Dihydroneopterin phosphate <=> 7,8-Dihydroneopterin. Reaction R04621. No gene is listed for this step.
* Alternative to steps 5-6: 7,8-Dihydroneopterin 3'-triphosphate <=> 7,8-Dihydroneopterin. 7,8-Dihydroneopterin 3'-triphosphate + 3 H2O <=> 7,8-Dihydroneopterin + 3 Orthophosphate (R04620, EC 3.1.3.1). Catalysed by alkaline phosphatase: QA635_01770; alkaline phosphatase D: family.
7) 7,8-Dihydroneopterin <=> 6-(Hydroxymethyl)-7,8-dihydropterin. 7,8-Dihydroneopterin <=> Glycolaldehyde + 6-(Hydroxymethyl)-7,8-dihydropterin (R03504, EC 4.1.2.25). Catalysed by 7,8-dihydroneopterin aldolase/epimerase/oxygenase: folB (QA635_28160).
8) 6-(Hydroxymethyl)-7,8-dihydropterin <=> 6-Hydroxymethyl-7,8-dihydropterin diphosphate. ATP + 6-(Hydroxymethyl)-7,8-dihydropterin <=> AMP + 6-Hydroxymethyl-7,8-dihydropterin diphosphate (R03503, EC 2.7.6.3). Catalysed by 2-amino-4-hydroxy-6-hydroxymethyldihydropteridine diphosphokinase: folK (QA635_28165).
9) From the product of step 7: 6-(Hydroxymethyl)-7,8-dihydropterin <=> Dihydropteroate. 6-(Hydroxymethyl)-7,8-dihydropterin + 4-Aminobenzoate <=> Dihydropteroate + H2O (R03066, EC 2.5.1.15). Catalysed by dihydropteroate synthase: folP (QA635_28155).
10) From the product of step 8: 6-Hydroxymethyl-7,8-dihydropterin diphosphate <=> Dihydropteroate. 6-Hydroxymethyl-7,8-dihydropterin diphosphate + 4-Aminobenzoate <=> Diphosphate + Dihydropteroate (R03067, EC 2.5.1.15). Catalysed by dihydropteroate synthase: folP.
11) Dihydropteroate <=> Dihydrofolate. ATP + Dihydropteroate + L-Glutamate <=> ADP + Orthophosphate + Dihydrofolate (R02237, EC 6.3.2.12, 6.3.2.17). Catalysed by dihydrofolate synthase / folylpolyglutamate synthase: QA635_00430.
